AGORA2 Salmonella enterica subsp enterica serovar Typhimurium str STm3, a genome-scale metabolic model of Salmonella enterica subsp enterica serovar Typhimurium str STm3: subsystems with one or two reactions

1. 2-chloro-2,5-dihydro-5-oxofuran-2-acetate lyase (decyclizing)
   2-Chloro-cis,cis-muconate + H+ ⇌ Hydrochloric Acid + trans-4-Carboxymethylenebut-2-en-4-olide  (cytosol)
   Genes: WP_001129708.1
2. (2R)-2-chloro-2,5-dihydro-5-oxofuran-2-acetate lyase (ring-opening)
   2-Chloro-2,5-dihydro-5-oxofuran-2-acetate ⇌ 3-Chloro-cis,cis-muconate + H+  (cytosol)
   Genes: WP_001129708.1
Subsystem: Chlorocyclohexane and chlorobenzene degradation

1. (3S)-3-Hydroxyacyl-CoA:NAD+ oxidoreductase
   (Hydroxymethylphenyl)succinyl-CoA + NAD+ ⇌ Benzoylsuccinyl-CoA + H+ + NADH  (cytosol)
   Genes: B573_RS31445 or B573_RS39180
2. 4-Carboxymethyl-4-methylbut-2-en-1,4-olide methylmutase
   4-Methylmuconolactone ⇌ 3-Methylmuconolactone  (cytosol)
   Genes: WP_000098736.1
Subsystem: Toluene degradation

1. 3-Hydroxypropionyl-CoA hydro-lyase
   3-hydroxypropanoyl-CoA(4-) ⇌ H2O + acryloyl-CoA(4-)  (cytosol)
   Genes: (B573_RS31445 or B573_RS39180) or (B573_RS37495 or WP_001069113.1)
Subsystem: Carbon fixation pathways in prokaryotes

1. 8-[(1R,2R)-3-oxo-2-{(Z)-pent-2-enyl}cyclopentyl]octanoate:NADP+ 4-oxidoreductase
   8-[(1R,2R)-3-Oxo-2-{(Z)-pent-2-enyl}cyclopentyl]octanoate + NADP+ ⇌ 9(S),13(S)-12-Oxo-PDA + H+ + NADPH  (cytosol)
   Genes: WP_000814362.1
Subsystem: alpha-Linolenic acid metabolism

1. 2-Aminobut-2-enoate aminohydrolase (spontaneous)
   2-Aminobut-2-enoate + H2O ⇌ 2-Oxobutanoate + Ammonium  (cytosol)
   Genes: B573_RS37165
Subsystem: Glycine, serine and threonine metabolism

1. 2 aminoethylphosphonate pyruvate transaminase, EC 2.6.1.37
   (2-Aminoethyl)phosphonate + Pyruvate → L-alanine + Phosphonoacetaldehyde  (cytosol)
   Genes: B573_RS29580
Subsystem: Phosphonate and phosphinate metabolism

1. biuret amidohydrolase
   Biuret + H2O ⇌ Allophanate + Ammonium  (cytosol)
   Genes: WP_000114987.1 or B573_RS27870
2. Biuret amidohydrolase
   Biuret + H2O + H+ ⇌ CO2 + Ammonium + Urea  (cytosol)
   Genes: B573_RS27870 or WP_000114987.1
Subsystem: Atrazine degradation

1. Benzamide diffusion extracellular to periplasm
   Benzamide [extracellular space] ⇌ Benzamide [periplasm]
Subsystem: Transport, extracellular

1. 1,2-dihydrodihydroxybenzoate dehydrogenase, EC 1.3.1.25
   cis-1,2-dihydroxycyclohexa-3,5-diene-1-carboxylate + NAD+ → Catechol + CO2 + H+ + NADH  (cytosol)
   Genes: WP_000145522.1
2. 4-Carboxy-2-hydroxymuconate semialdehyde Hydrolase
   4-Carboxy-2-hydroxymuconate semialdehyde + H2O ⇌ 4-Carboxy-2-oxo-4-pentenoate + Formate + H+  (cytosol)
   Genes: WP_001098914.1 or B573_RS40355
Subsystem: Benzoate degradation

1. (3S)-citryl-CoA oxaloacetate-lyase (acetyl-CoA-forming)
   (3S)-Citryl-CoA ⇌ Acetyl-CoA + H+ + Oxaloacetate  (cytosol)
   Genes: WP_000478660.1 or B573_RS43315
Subsystem: C5-branched dibasic acid metabolism

1. Cytochrome c peroxidase, EC 1.11.1.5
   2 Ferrocytochrome C + Hydrogen peroxide + 2 H+ → 2 Ferricytochrome c + 2 H2O  (cytosol)
   Genes: WP_000724476.1
2. Inorganic Diphosphatase, EC 3.6.1.1
   H2O + Diphosphate → H+ + 2 phosphate  (cytosol)
   Genes: (B573_RS49655 or WP_000055079.1) or WP_001231952.1
Subsystem: Oxidative phosphorylation

1. isochorismatase, EC 3.3.2.1
   H2O + Isochorismate → 2,3-Dihydro-2,3-dihydroxybenzoate + Pyruvate  (cytosol)
   Genes: B573_RS30380 or WP_001007166.1
2. 2,3-dihydro-2,3-dihydroxybenzoate dehydrogenase, EC 1.3.1.28
   2,3-Dihydro-2,3-dihydroxybenzoate + NAD+ ⇌ 2,3-Dihydroxybenzoate + H+ + NADH  (cytosol)
   Genes: B573_RS30385
Subsystem: Biosynthesis of siderophore group nonribosomal peptides

1. 2,6-dihydroxypseudooxynicotine hydrolase
   2,6-Dihydroxypseudooxynicotine + H2O ⇌ 2,6-Dihydroxypyridine + 4-Methylaminobutyrate + H+  (cytosol)
   Genes: WP_001098914.1 or B573_RS40355
2. 2,3-Dimethylmalate pyruvate-lyase
   2,3-Dimethylmalate ⇌ Propionate + Pyruvate  (cytosol)
   Genes: WP_000640013.1
Subsystem: Nicotine degradation

1. glutamyl-tRNA reductase, EC 1.2.1.70
   L-Glutamyl-tRNA(Glu) + H+ + NADPH → L-Glutamate 1-semialdehyde + NADP+ + tRNA (Glu)  (cytosol)
   Genes: WP_000173208.1 or B573_RS36265
2. Glutamyl-tRNA synthetase, EC 6.1.1.17
   ATP + L-glutamate + tRNA (Glu) → AMP + L-Glutamyl-tRNA(Glu) + Diphosphate  (cytosol)
   Genes: B573_RS39325
Subsystem: tRNA Charging

1. Hg:NADP+ oxidoreductase
   Mercury + NADP+ ⇌ H+ + Hg2+ + NADPH  (cytosol)
   Genes: B573_RS40230
Subsystem: Inorganic ion metabolism

1. 2-Hydroxy-6-oxo-7-methylocta-2,4-dienoate acylhydrolase
   2-Hydroxy-6-oxo-7-methylocta-2,4-dienoate + H2O ⇌ H+ + Isobutyrate, 2-Methylpropanoate + 2-Oxopent-4-enoate  (cytosol)
   Genes: WP_001098914.1 or B573_RS40355
2. 2-hydroxymuconic semi-aldehyde (m-xylene)
   Acetate + H+ + 2-Oxopent-4-enoate ⇌ 2-Hydroxy-6-oxo-hept-2,4-dienoate + H2O  (cytosol)
   Genes: B573_RS40355 or WP_001098914.1
Subsystem: Xylene degradation

1. Glutathione Peroxidase, EC 1.11.1.9
   5(S)-HPETE(1-) + 2 Reduced glutathione → 5(S)-HETE + Oxidized glutathione + H2O  (cytosol)
   Genes: WP_001181565.1 or B573_RS44450
Subsystem: Arachidonic acid metabolism

1. [Protein]-L-serine epimerase
   Protein serine ⇌ [Protein]-D-serine  (cytosol)
   Genes: WP_000201805.1 or B573_RS33715
2. ATP:protein-L-histidine N(pi)-phosphotransferase
   ATP + Protein histidine → ADP + H+ + Protein N-pros-phosphohistidine  (cytosol)
   Genes: B573_RS38920 or B573_RS33990 or WP_000095689.1
Subsystem: Histone phosphorylation

1. cis-2-Methyl-5-isopropylhexa-2,5-dienal dehydrogenase
   cis-2-Methyl-5-isopropylhexa-2,5-dienal + H2O + NAD+ ⇌ cis-2-Methyl-5-isopropylhexa-2,5-dienoic acid + 2 H+ + NADH  (cytosol)
   Genes: B573_RS42290 or WP_000799940.1 or WP_001289141.1
2. trans-2-Methyl-5-isopropylhexa-2,5-dienal dehydrogenase
   H2O + NAD+ + trans-2-Methyl-5-isopropylhexa-2,5-dienal ⇌ 2 H+ + NADH + trans-2-Methyl-5-isopropylhexa-2,5-dienoic acid  (cytosol)
   Genes: WP_000799940.1 or B573_RS42290 or WP_001289141.1
Subsystem: Limonene and pinene degradation

1. N-Methylputrescine:Oxygen Oxidoreductase (Deaminating), EC 1.4.3.6
   N-methylputrescinium(2+) + O2 → 1-methylpyrrolinium + Hydrogen peroxide + Ammonium  (cytosol)
   Genes: WP_001094307.1
Subsystem: Alkaloid synthesis

1. Spore photoproduct lyase (EC 4.1.99.-)
   2-Methylnaphthalene + Fumarate → Naphthyl-2-methyl-succinic acid  (cytosol)
   Genes: WP_001076978.1
2. Acetyl-CoA:acetoacetyl-CoA transferase, alpha subunit (EC 2.8.3.8), EC 2.8.3.-
   Naphthyl-2-methyl-succinic acid + Succinyl-CoA ⇌ Naphthyl-2-methyl-succinyl-CoA + Succinate  (cytosol)
   Genes: B573_RS44370 and B573_RS44370
Subsystem: Naphthalene degradation

1. Ornithine racemase
   Ornithine ⇌ D-ornithinium(1+)  (cytosol)
   Genes: B573_RS31445 or B573_RS39180
Subsystem: D-Arginine and D-ornithine metabolism

1. Oxalate:CoA ligase (AMP-forming), EC 6.2.1.8
   ATP + CoA + H+ + oxalate(2-) ⇌ AMP + oxalyl-CoA + Diphosphate  (cytosol)
   Genes: B573_RS40325
Subsystem: Oxalate metabolism

1. (Z)-phenylacetaldehyde-oxime hydro-lyase
   (Z)-Phenylacetaldehyde oxime ⇌ Benzyl cyanide + H2O  (cytosol)
   Genes: B573_RS50440 or B573_RS36140
Subsystem: Cyanoamino acid metabolism

1. phosphonoacetaldehyde hydrolase, EC 3.11.1.1
   H2O + Phosphonoacetaldehyde → Acetaldehyde + phosphate  (cytosol)
   Genes: WP_001738048.1 or B573_RS29585
Subsystem: Aminophosphonate metabolism

1. (R)-Pantetheine Amidohydrolase, EC 3.5.1.92
   H2O + pantetheine → cysteaminium + (R)-Pantothenate  (cytosol)
   Genes: WP_000368454.1 or B573_RS44610
2. ATP:Pantothenate 4-Phosphotransferase, EC 2.7.1.33
   N-[(R)-pantothenoyl]-L-cysteinate + ATP ⇌ N-((R)-4-Phosphopantothenoyl)-L-cysteine + ADP + H+  (cytosol)
   Genes: B573_RS31955
Subsystem: CoA catabolism

1. RE1944, EC 2.3.1.65
   ATP + Lipoate ⇌ lipoyl-AMP(1-) + Diphosphate  (cytosol)
   Genes: B573_RS37030 or B573_RS37025
Subsystem: Lipoate metabolism

1. RE3270C
   H2O + 1-phosphatidyl-1D-myo-inositol 3-phosphate(3-) ⇌ 1-phosphatidyl-1D-myo-inositol(1-) + phosphate  (cytosol)
   Genes: WP_000106848.1
Subsystem: Phosphatidylinositol phosphate metabolism

1. Sedoheptulose 1,7-bisphosphate 1-phosphohydrolase
   H2O + Sedoheptulose 1,7-bisphosphate → phosphate + Sedoheptulose 7-phosphate  (cytosol)
   Genes: B573_RS40125
Subsystem: Carbon fixation in photosynthetic organisms

1. S-Adenosyl-L-methionine:unsaturated-phospholipid methyltransferase
   S-Adenosyl-L-methionine + Phospholipid olefinic fatty acid ⇌ S-Adenosyl-L-homocysteine + H+ + Phospholipid methylene fatty acid  (cytosol)
   Genes: B573_RS31505
Subsystem: Isoquinoline alkaloid biosynthesis

1. Alcohol Dehydrogenase Bile Acid Biosynthesis
   NAD+ + 5beta-cholestane-3alpha,7alpha,26-triol ⇌ H+ + NADH + 3alpha,7alpha-dihydroxy-5beta-cholestan-26-al  (cytosol)
   Genes: WP_000152563.1 or B573_RS49325 or WP_000864924.1 or B573_RS36395 or WP_001058724.1 or B573_RS47755
Subsystem: Bile acid synthesis